One subsystem of tarmodel (hongzhonglu/AlphaGEM), a genome-scale metabolic model of an organism or community that the file does not name: 23 reactions and 33 genes.

- H+ + hydrogen peroxide + TRX1 -> 2 H2O + TRX1 disulphide in the compartment p. hydrogen peroxide reductase (thioredoxin) (EC 1.11.1.15), encoded by (A0A1D8PU69 and Q5AF44) or (A0A1D8PU69 and A0A1D8PR39). PMID 14640681. MetaNetX ID curated (PR #220) | model.S(608,437) curated (PR #222)
- H+ + hydrogen peroxide + TRX1 -> 2 H2O + TRX1 disulphide in the nucleus. thioredoxin (EC 1.11.1.15), encoded by (A0A1D8PU69 and Q5A7P9) or (Q5A7P9 and A0A1D8PU69). PMID 12730197. MetaNetX ID curated (PR #220) | model.S(607,795) curated (PR #222)
- RX + glutathione <-> HX + R-S-glutathione in the er. Glutathione S-transferase 1 (EC 2.5.1.18) (GST-I), encoded by A0A1D8PJR2 or A0A1D8PJX4 or A0A1D8PK99 or A0A1D8PT82 or A0A1D8PJQ3 or A0A1D8PMP7 or Q5AFB4. added after new annotation (PR #142) | MetaNetX ID curated (PR #220)
- RX + glutathione <-> HX + R-S-glutathione in the compartment p. Glutathione S-transferase omega-like 2 (EC 2.5.1.18) (Extracellular mutant protein 4) (Glutathione-dependent dehydroascorbate reductase) (EC 1.8.5.1), encoded by A0A1D8PS56. added after new annotation (PR #142) | MetaNetX ID curated (PR #220)
- 2 glutathione + dehydroascorbate <-> glutathione disulfide + ascorbate in the compartment p. Glutathione S-transferase omega-like 2 (EC 2.5.1.18) (Extracellular mutant protein 4) (Glutathione-dependent dehydroascorbate reductase) (EC 1.8.5.1), encoded by A0A1D8PS56. added after new annotation (PR #142) | MetaNetX ID curated (PR #220)
- H2O + R-S-Cysteinylglycine <-> L-glycine + S-Substituted L-cysteine in the cytosol. Cys-Gly metallodipeptidase DUG1 (EC 3.4.13.-) (Deficient in utilization of glutathione protein 1) (GSH degradosomal complex subunit DUG1), encoded by A0A1D8PIK3 or Q5AKA5. added after new annotation (PR #142)
- ATP + L-gamma-glutamyl-L-cysteine + L-glycine -> ADP + glutathione + H+ + phosphate in the cytosol. glutathione synthetase (EC 6.3.2.3), encoded by Q5A359.
- glutathione + L-alanine -> L-cysteinylglycine + L-gamma-glutamyl-L-alanine in the cytosol. g-glutamyltransferase (EC 2.3.2.2, 3.4.19.13), encoded by A0A1D8PLV5 or A0A1D8PC84.
- H2O + L-cysteinylglycine <-> L-cysteine + L-glycine in the cytosol. L-cysteinylglycine dipeptidase (EC 3.4.13.-), encoded by A0A1D8PIK3 or Q5AKA5. added after new annotation (PR #142)
- H2O + N-(4-oxoglutarate)-L-cysteinylglycine <-> 2-oxoglutarate + L-cysteinylglycine in the cytosol. Deaminated glutathione amidase (dGSH amidase) (EC 3.5.1.-) (Nitrilase homolog 1), encoded by A0A1D8PTV6. added after new annotation (PR #142)
- 2 glutathione + hydrogen peroxide -> glutathione disulfide + 2 H2O in the cytosol. glutathione peridoxase (EC 1.11.1.15, 1.11.1.9), encoded by Q96WL3 or A0A1D8PR08 or Q5ABB1 or Q59WD3 or Q59WW7 or Q59WD3 or Q59WW8. rxnDirection curated (PR #227)
- glutathione disulfide + H+ + NADPH -> 2 glutathione + NADP(+) in the cytosol. glutathione oxidoreductase (EC 1.8.1.7), encoded by unknown gene.
- glutathione + H2O -> L-cysteinylglycine + L-glutamate in the cytosol. (5-glutamyl)-peptide:amino-acid 5-glutamyltransferase (EC 3.4.-.-), encoded by A0A1D8PDN2 and Q5A5C1. added after new annotation (PR #142)
- glutathione -> L-cysteinylglycine + 5-oxo-L-proline in the cytosol. Glutathione-specific gamma-glutamylcyclotransferase (Gamma-GCG) (EC 4.3.2.-), encoded by A0A1D8PL00. added after new annotation (PR #142)
- ATP + 2 H2O + 5-oxo-L-proline -> ADP + H+ + L-glutamate + phosphate in the cytosol. 5-oxo-L-proline amidohydrolase (ATP-hydrolysing) (EC 3.5.2.9), encoded by A0A1D8PGR6. added after new annotation (PR #142) | MetaNetX ID curated (PR #220)
- glutathione + RX <-> HX + R-S-glutathione in the cytosol. Glutathione S-transferase 1 (EC 2.5.1.18) (GST-I), encoded by A0A1D8PS56. added after new annotation (PR #142) | MetaNetX ID curated (PR #220)
- 2 glutathione + dehydroascorbate <-> glutathione disulfide + ascorbate in the cytosol. glutathione:dehydroascorbate oxidoreductase (EC 2.5.1.18, 1.8.5.1), encoded by A0A1D8PS56. added after new annotation (PR #142) | MetaNetX ID curated (PR #220)
- H2O + N-(4-oxoglutarate)-L-cysteinylglycine <-> 2-oxoglutarate + L-cysteinylglycine in the mitochondrion. Deaminated glutathione amidase (dGSH amidase) (EC 3.5.1.-) (Nitrilase homolog 1), encoded by A0A1D8PTV6. added after new annotation (PR #142)
- glutathione disulfide + H+ + NADPH -> 2 glutathione + NADP(+) in the mitochondrion. glutathione oxidoreductase (EC 1.8.1.7), encoded by Q59PW1 and Q59NQ5. PMID 14672937.
- 2 glutathione + hydrogen peroxide -> glutathione disulfide + 2 H2O in the mitochondrion. glutathione peroxidase, mitochondria, encoded by Q59PW1. PMID 12138088. rxnDirection curated (PR #227)
- glutathione + RX <-> HX + R-S-glutathione in the mitochondrion. Glutathione S-transferase 1 (EC 2.5.1.18) (GST-I), encoded by A0A1D8PMP7 or Q5AFB4. added after new annotation (PR #142) | MetaNetX ID curated (PR #220)
- H+ + hydrogen peroxide + TRX1 -> 2 H2O + TRX1 disulphide in the cytosol. hydrogen peroxide reductase (thioredoxin) (EC 1.11.1.15), encoded by (Q9Y7F0 and A0A1D8PU69) or (P0CU34 and A0A1D8PU69). PMID 15210711. MetaNetX ID curated (PR #220) | model.S(601,435) curated (PR #222)
- NADPH + TRX1 disulphide -> NADP(+) + TRX1 in the cytosol. thioredoxin reductase (NADPH) (EC 1.8.1.9), encoded by (Q5AG89 and A0A1D8PU69) or Q5AG89. alternative MetaNetX ID MNXR137353 (PR #220) | model.S(601,796) curated (PR #222)

Genes: A0A1D8PLV5, A0A1D8PC84, Q59PW1, Q59NQ5, Q96WL3, A0A1D8PR08, Q5ABB1, Q59WD3, Q59WW7, Q59WW8, Q5A359, Q9Y7F0, A0A1D8PU69, P0CU34, Q5AF44, A0A1D8PR39, Q5A7P9, Q5AG89, A0A1D8PDN2, Q5A5C1, A0A1D8PL00, A0A1D8PJR2, A0A1D8PJX4, A0A1D8PK99, A0A1D8PT82, A0A1D8PJQ3, A0A1D8PMP7, Q5AFB4, A0A1D8PS56, A0A1D8PGR6, A0A1D8PIK3, Q5AKA5, A0A1D8PTV6

Subsystem: Glutathione metabolism